# Cardiolipin Biosynthesis CL(18:2(9Z,12Z)/22:5(4Z,7Z,10Z,13Z,16Z)/22:5(4Z,7Z,10Z,13Z,16Z)/18:1(9Z)) (SMP0094960, PW095981)

Organism: Rattus norvegicus
Category: Metabolic

## Reactions and transport
1. NADH + Dihydroxyacetone phosphate + Hydrogen Ion => NAD + Glycerol 3-phosphate; catalysed by Glycerol-3-phosphate dehydrogenase [NAD(+)], cytoplasmic (Gpd1l)
2. Linoleoyl-CoA + Glycerol 3-phosphate => Coenzyme A + LPA(18:2(9Z,12Z)/0:0); catalysed by Glycerol-3-phosphate acyltransferase 2, mitochondrial (Gpat2)
3. Osbondoyl-CoA + LPA(18:2(9Z,12Z)/0:0) => Coenzyme A + PA(18:2(9Z,12Z)/22:5(4Z,7Z,10Z,13Z,16Z)); catalysed by 1-acylglycerol-3-phosphate O-acyltransferase 1
4. Transport: PA(18:2(9Z,12Z)/22:5(4Z,7Z,10Z,13Z,16Z)) [Mitochondrial Outer Membrane] => PA(18:2(9Z,12Z)/22:5(4Z,7Z,10Z,13Z,16Z)) [Mitochondrial Inner Membrane]
5. PA(18:2(9Z,12Z)/22:5(4Z,7Z,10Z,13Z,16Z)) + Cytidine triphosphate => CDP-DG(18:2(9Z,12Z)/22:5(4Z,7Z,10Z,13Z,16Z)) + Pyrophosphate; catalysed by Phosphatidate cytidylyltransferase (Cds2); EC 2.7.7.41
6. CDP-DG(18:2(9Z,12Z)/22:5(4Z,7Z,10Z,13Z,16Z)) + Glycerol 3-phosphate => Cytidine monophosphate + PGP(18:2(9Z,12Z)/22:5(4Z,7Z,10Z,13Z,16Z)); catalysed by CDP-diacylglycerol--glycerol-3-phosphate 3-phosphatidyltransferase (Pgs1); EC 2.7.8.5
7. Water + PGP(18:2(9Z,12Z)/22:5(4Z,7Z,10Z,13Z,16Z)) => PG(18:2(9Z,12Z)/22:5(4Z,7Z,10Z,13Z,16Z)) + Phosphate; catalysed by Phosphatidylglycerophosphatase and protein-tyrosine phosphatase 1 (Ptpmt1)
8. PG(18:2(9Z,12Z)/22:5(4Z,7Z,10Z,13Z,16Z)) + CDP-DG(22:5(4Z,7Z,10Z,13Z,16Z)/18:1(9Z)) => CL(18:2(9Z,12Z)/22:5(4Z,7Z,10Z,13Z,16Z)/22:5(4Z,7Z,10Z,13Z,16Z)/18:1(9Z)) + Cytidine monophosphate; catalysed by Cardiolipin synthase (CMP-forming) (Crls1)

## Linked pathways
Glycolysis via Dihydroxyacetone phosphate

## Proteins
Phosphatidate cytidylyltransferase (Cds2, G3V8W2); Phosphatidylglycerophosphatase and protein-tyrosine phosphatase 1 (Ptpmt1, G3V7B6); CDP-diacylglycerol--glycerol-3-phosphate 3-phosphatidyltransferase (Pgs1, D4A5W8); Cardiolipin synthase (CMP-forming) (Crls1, Q5U2V5); Glycerol-3-phosphate dehydrogenase [NAD(+)] (Gpd1l, D3ZAP9); Glycerol-3-phosphate acyltransferase 2, mitochondrial (Gpat2, D3ZI76); 1-acylglycerol-3-phosphate O-acyltransferase 1

## Metabolites
CDP-DG(18:2(9Z,12Z)/22:5(4Z,7Z,10Z,13Z,16Z)); CDP-DG(22:5(4Z,7Z,10Z,13Z,16Z)/18:1(9Z)); CL(18:2(9Z,12Z)/22:5(4Z,7Z,10Z,13Z,16Z)/22:5(4Z,7Z,10Z,13Z,16Z)/18:1(9Z)); Coenzyme A; Cytidine monophosphate; Cytidine triphosphate; Dihydroxyacetone phosphate; Glycerol 3-phosphate; Hydrogen Ion; LPA(18:2(9Z,12Z)/0:0); Linoleoyl-CoA; NAD; NADH; Osbondoyl-CoA; PA(18:2(9Z,12Z)/22:5(4Z,7Z,10Z,13Z,16Z)); PG(18:2(9Z,12Z)/22:5(4Z,7Z,10Z,13Z,16Z)); PGP(18:2(9Z,12Z)/22:5(4Z,7Z,10Z,13Z,16Z)); Phosphate; Pyrophosphate; Water

## Summary
Cardiolipin (CL) is an important component of the inner mitochondrial membrane where it constitutes about 20% of the total lipid composition. It is essential for the optimal function of numerous enzymes that are involved in mitochondrial energy metabolism (Wikipedia). Cardiolipin biosynthesis occurs mainly in the mitochondria, but there also exists an alternative synthesis route for CDP-diacylglycerol that takes place in the endoplasmic reticulum. This second route may supplement this pathway. All membrane-localized enzymes are coloured dark green in the image. First, dihydroxyacetone phosphate (or glycerone phosphate) from glycolysis is used by the cytosolic enzyme glycerol-3-phosphate dehydrogenase [NAD(+)] to synthesize sn-glycerol 3-phosphate. Second, the mitochondrial outer membrane enzyme glycerol-3-phosphate acyltransferase esterifies an acyl-group to the sn-1 position of sn-glycerol 3-phosphate to form 1-acyl-sn-glycerol 3-phosphate (lysophosphatidic acid or LPA). Third, the enzyme 1-acyl-sn-glycerol-3-phosphate acyltransferase converts LPA into phosphatidic acid (PA or 1,2-diacyl-sn-glycerol 3-phosphate) by esterifying an acyl-group to the sn-2 position of the glycerol backbone. PA is then transferred to the inner mitochondrial membrane to continue cardiolipin synthesis. Fourth, magnesium-dependent phosphatidate cytidylyltransferase catalyzes the conversion of PA into CDP-diacylglycerol. Fifth, CDP-diacylglycerol--glycerol-3-phosphate 3-phosphatidyltransferase synthesizes phosphatidylglycerophosphate (PGP). Sixth, phosphatidylglycerophosphatase and protein-tyrosine phosphatase dephosphorylates PGP to form phosphatidylglycerol (PG). Last, cardiolipin synthase catalyzes the synthesis of cardiolipin by transferring a phosphatidyl group from a second CDP-diacylglycerol to PG. It requires a divalent metal cation cofactor.